One subsystem of EMBL GEMs Methyloversatilis universalis FAM5, a genome-scale metabolic model of Methyloversatilis universalis FAM5: 20 reactions and 24 genes.
The model file names no subsystems; reactions are grouped by the subsystem or pathway that their identifiers have in BiGG, VMH, KEGG or MetaCyc, so a group may be only a fragment of its pathway.

1. Alcohol dehydrogenase (ethanol, NADP), EC 1.1.1.1, 1.1.1.184, 1.1.1.2
   Ethanol + NADP+ <-> Acetaldehyde + H+ + NADPH  (cytosol)
   Genes: WP_008061423.1

2. Enolase, EC 4.2.1.11
   D-Glycerate 2-phosphate <-> H2O + Phosphoenolpyruvate  (cytosol)
   Genes: WP_008058612.1

3. Pyruvate kinase, EC 2.7.1.40
   ADP + H+ + Phosphoenolpyruvate -> ATP + Pyruvate  (cytosol)
   Genes: WP_008058721.1 or WP_008061892.1

4. Pyruvate dehydrogenase, EC 2.3.1.12
   CoA + NAD+ + Pyruvate -> Acetyl-CoA + CO2 + NADH  (cytosol)
   Genes: (WP_008059645.1 and WP_008061931.1 and WP_008061932.1) or (WP_008061929.1 and WP_008061931.1 and WP_008061932.1)

5. Pyruvate-ferredoxin oxidoreductase, EC 1.2.7.1, 1.2.7.11
   CoA + Pyruvate + 2 Oxidized ferredoxin -> Acetyl-CoA + CO2 + H+ + 2 Reduced ferredoxin  (cytosol)

6. Phosphoenolpyruvate synthase, EC 2.7.9.2
   ATP + H2O + Pyruvate -> AMP + 2 H+ + Phosphoenolpyruvate + Phosphate  (cytosol)
   Genes: WP_008058824.1

7. Glycine-cleavage complex, EC 1.8.1.4
   NAD+ + Dihydrolipolprotein -> H+ + NADH + Lipoylprotein  (cytosol)

8. Hexokinase (D-glucose:ATP), EC 2.7.1.2
   ATP + D-Glucose -> ADP + D-Glucose 6-phosphate + H+  (cytosol)

9. Glucose-6-phosphate isomerase, EC 5.3.1.9
   D-Glucose 6-phosphate <-> D-Fructose 6-phosphate  (cytosol)
   Genes: WP_008061028.1

10. Phosphofructokinase, EC 2.7.1.11
   ATP + D-Fructose 6-phosphate -> ADP + D-Fructose 1,6-bisphosphate + H+  (cytosol)
   Genes: WP_008060163.1

11. Fructose-bisphosphate aldolase, EC 4.1.2.13
   D-Fructose 1,6-bisphosphate <-> Dihydroxyacetone phosphate + Glyceraldehyde 3-phosphate  (cytosol)
   Genes: WP_008061891.1 or WP_008063508.1

12. Triose-phosphate isomerase, EC 5.3.1.1
   Dihydroxyacetone phosphate <-> Glyceraldehyde 3-phosphate  (cytosol)
   Genes: WP_043358817.1

13. Glyceraldehyde-3-phosphate dehydrogenase, EC 1.2.1.59
   Glyceraldehyde 3-phosphate + NAD+ + Phosphate <-> 3-Phospho-D-glyceroyl phosphate + H+ + NADH  (cytosol)
   Genes: WP_008061894.1 or WP_008063506.1

14. Phosphoglycerate kinase, EC 2.7.2.3
   3-Phospho-D-glycerate + ATP <-> 3-Phospho-D-glyceroyl phosphate + ADP  (cytosol)
   Genes: WP_008061893.1 or WP_043358817.1

15. Fructose-bisphosphatase, EC 3.1.3.11
   D-Fructose 1,6-bisphosphate + H2O -> D-Fructose 6-phosphate + Phosphate  (cytosol)
   Genes: WP_008059199.1

16. PEPCK re, EC 4.1.1.32
   GTP + Oxaloacetate -> CO2 + GDP + Phosphoenolpyruvate  (cytosol)
   Genes: WP_008058235.1

17. Phosphoglycerate mutase, EC 5.4.2.12
   D-Glycerate 2-phosphate <-> 3-Phospho-D-glycerate  (cytosol)
   Genes: WP_008061539.1 or WP_008062992.1 or WP_008063488.1

18. Glycogen phosphorylase
   Glycogen + Phosphate -> D-Glucose 1-phosphate  (cytosol)

19. Glucose-1-phosphate adenylyltransferase, EC 2.7.7.27
   ATP + D-Glucose 1-phosphate + H+ -> ADPglucose + Diphosphate  (cytosol)
   Genes: WP_008059999.1

20. Glycogen synthase (ADPGlc), EC 2.4.1.21
   ADPglucose -> ADP + Glycogen + H+  (cytosol)
   Genes: WP_008064359.1

Subsystem: Glycolysis / Gluconeogenesis